Pathway: Cyanoamino acid metabolism - Sphingorhabdus sp. M41
KEGG pathway sphg00460
Organism: Sphingorhabdus sp. M41 (Prokaryotes > Bacteria > Alphaproteobacteria > Sphingorhabdus)
Projected from a reference pathway through KEGG orthologs, so not all of it need apply to this organism.
Class: Metabolism > Metabolism of other amino acids

[Reactions]
* L-Asparagine => L-Aspartate. L-Asparagine + H2O <=> L-Aspartate + Ammonia (R00485, EC 3.5.1.1). Catalysed by L-asparaginase: AZE99_14760; L-asparaginase / beta-aspartyl-peptidase: AZE99_02880.
* 3-Cyano-L-alanine => gamma-Glutamyl-beta-cyanoalanine. 3-Cyano-L-alanine + L-Glutamate <=> gamma-Glutamyl-beta-cyanoalanine + H2O (R03970, EC 2.3.2.2). Catalysed by gamma-glutamyltranspeptidase / glutathione hydrolase: AZE99_12020, AZE99_09940.
* 3-Aminopropiononitrile => gamma-Glutamyl-beta-aminopropiononitrile. 3-Aminopropiononitrile + L-Glutamate <=> gamma-Glutamyl-beta-aminopropiononitrile + H2O (R03971, EC 2.3.2.2). Catalysed by gamma-glutamyltranspeptidase / glutathione hydrolase: AZE99_12020, AZE99_09940.
* Dhurrin => (S)-4-Hydroxymandelonitrile. Dhurrin + H2O <=> (S)-4-Hydroxymandelonitrile + beta-D-Glucose (R10035, EC 3.2.1.21). Catalysed by beta-glucosidase: AZE99_01010.
* Glycine <=> L-Serine. 5,10-Methylenetetrahydrofolate + Glycine + H2O <=> Tetrahydrofolate + L-Serine (R00945, EC 2.1.2.1). Catalysed by glycine hydroxymethyltransferase: glyA (AZE99_05435).
* Prunasin => Mandelonitrile. Prunasin + H2O <=> Mandelonitrile + D-Glucose (R02558, EC 3.2.1.21). Catalysed by beta-glucosidase: AZE99_01010.
* Amygdalin => Prunasin. Prunasin + D-Glucose <=> Amygdalin + H2O (R02985, EC 3.2.1.21). Catalysed by beta-glucosidase: AZE99_01010.
* Lotaustralin => (2R)-2-Hydroxy-2-methylbutanenitrile. Lotaustralin + H2O <=> (2R)-2-Hydroxy-2-methylbutanenitrile + beta-D-Glucose (R10039, EC 3.2.1.21). Catalysed by beta-glucosidase: AZE99_01010.
* Linamarin => Acetone cyanohydrin. Linamarin + H2O <=> Acetone cyanohydrin + beta-D-Glucose (R10040, EC 3.2.1.21). Catalysed by beta-glucosidase: AZE99_01010.
